Sulfur metabolism in an organism or community that the file does not name
Subsystem of panLactobacillus_crispatus (korem-lab/pymgpipe), a genome-scale metabolic model of an organism or community that the file does not name. It holds 5 reactions.

1. S-Alkyl-L-cysteine S-oxide alkyl-sulfenate-lyase (ACOASL)
   S-Alkyl-L-cysteine S-oxide ⇌ 2-aminoacrylic acid + Alkyl sulfenate  (cytosol)

2. 2-mercaptoethanesulfonate,acetoacetate:NADP+ oxidoreductase (MESAAOR)
   Acetoacetate + Coenzyme M + NADP+ ⇌ CO2 + NADPH + 2-(2-Oxopropylthio)ethanesulfonate  (cytosol)

3. S-Methyl-3-phospho-1-thio-D-glycerate phosphohydrolase (MPTGPH)
   H2O + S-Methyl-3-phospho-1-thio-D-glycerate ⇌ H+ + S-Methyl-1-thio-D-glycerate + phosphate  (cytosol)

4. Thioredoxin reductase (EC 1.8.1.9) (TRDRr)
   H+ + NADPH + Oxidized thioredoxin ⇌ NADP+ + Reduced thioredoxin  (cytosol)

5. Thiosulfate thiol sulfurtransferase (TSULST)
   2 Reduced glutathione + thiosulfate(2-) ⇌ Oxidized glutathione + Hydrogen sulfide + Sulfite  (cytosol)